Heme synthesis in Campylobacter coli 2698
Subsystem of AGORA2 Campylobacter coli 2698, a genome-scale metabolic model of Campylobacter coli 2698, version 2.01. It holds 8 reactions and 8 genes.

1. Ferrochelatase, Cytosol
   Fe2+ + Protoporphyrin → 2 H+ + Protoheme  (cytosol)
   Genes: CCO117_RS04880
   MetaNetX MNXR70157

2. glutamate-1-semialdehyde aminotransferase, EC 5.4.3.8
   L-Glutamate 1-semialdehyde ⇌ 5-Amino-4-oxopentanoate  (cytosol)
   MetaNetX MNXR2422

3. Porphobilinogen Synthase, EC 4.2.1.24
   2 5-Amino-4-oxopentanoate → 2 H2O + H+ + Porphobilinogen  (cytosol)
   Rhea 24067; KEGG R00036; MetaNetX MNXR103095

4. Hydroxymethylbilane Synthase, EC 2.5.1.61, 4.3.1.8
   H2O + 4 Porphobilinogen → Hydroxymethylbilane + 4 Ammonium  (cytosol)
   Genes: CCO117_RS05080
   Rhea 13188; KEGG R00084; MetaNetX MNXR100658

5. Uroporphyrinogen-Iii Synthase, EC 4.2.1.75
   Hydroxymethylbilane → H2O + Uroporphyrinogen III  (cytosol)
   Genes: CCO117_RS02425 or (WP_002788042.1 or CCO117_RS07445 or WP_002798789.1)
   KEGG R03165; MetaNetX MNXR105139

6. Uroporphyrinogen Decarboxylase (Uroporphyrinogen Iii), EC 4.1.1.37
   4 H+ + Uroporphyrinogen III → 4 CO2 + Coproporphyrinogen III  (cytosol)
   Genes: CCO117_RS02535
   KEGG R03197; MetaNetX MNXR105140

7. Coproporphyrinogen Oxidase (O2 Required), EC 1.3.3.3
   Coproporphyrinogen III + 2 H+ + O2 → 2 CO2 + 2 H2O + Protoporphyrinogen IX  (cytosol)
   Genes: CCO117_RS06015
   Rhea 18260; KEGG R03220; MetaNetX MNXR96880

8. uroporphyrinogen decarboxylase (uroporphyrinogen I), EC 4.1.1.37
   UroporphyrinogenI + 4 H+ → 4 CO2 + Coproporphyrinogen I  (cytosol)
   Genes: CCO117_RS02535
   MetaNetX MNXR5289